De Novo Triacylglycerol Biosynthesis TG(20:3(8Z,11Z,14Z)/18:3(9Z,12Z,15Z)/20:5(5Z,8Z,11Z,14Z,17Z)) (SMP0035059, PW035961)

Organism: Homo sapiens
Category: Metabolic

Description
A triglyceride (TG, triacylglycerol, TAG, or triacylglyceride) is an ester derived from glycerol and three fatty acids. Triglycerides are the main constituents of body fat in humans and other animals, as well as vegetable fat. They are also present in the blood to enable the bidirectional transference of adipose fat and blood glucose from the liver, and are a major component of human skin oils. (Wikipedia) De novo biosynthesis of triglycerides is also known as the phosphatidic acid pathway, and it is mainly associated with the liver and adipose tissue. All membrane-localized enzymes are coloured dark green in the image. First, dihydroxyacetone phosphate (or glycerone phosphate) from glycolysis is used by the cytosolic enzyme glycerol-3-phosphate dehydrogenase [NAD(+)] to synthesize sn-glycerol 3-phosphate. Second, the mitochondrial outer membrane enzyme glycerol-3-phosphate acyltransferase esterifies an acyl-group to the sn-1 position of sn-glycerol 3-phosphate to form 1-acyl-sn-glycerol 3-phosphate (lysophosphatidic acid or LPA). The next three steps are localized to the endoplasmic reticulum membrane. The enzyme 1-acyl-sn-glycerol-3-phosphate acyltransferase converts LPA into phosphatidic acid (1,2-diacyl-sn-glycerol 3-phosphate) by esterifying an acyl-group to the sn-2 position of the glycerol backbone. Next, magnesium-dependent phosphatidate phosphatase catalyzes the conversion of phosphatidic acid into diacylglycerol. Last, the enzyme diacylglycerol O-acyltransferase synthesizes triacylglycerol from diacylglycerol and a fatty acyl-CoA.

Reactions and transport
1. NADH + Dihydroxyacetone phosphate + Hydrogen Ion => NAD + Glycerol 3-phosphate; enzyme: Glycerol-3-phosphate dehydrogenase [NAD(+)], cytoplasmic (GPD1)
2. Dihomo-gamma-Linolenoyl-CoA + Glycerol 3-phosphate => Coenzyme A + LPA(20:3(8Z,11Z,14Z)/0:0); enzyme: Glycerol-3-phosphate acyltransferase 1, mitochondrial (GPAM)
3. alpha-Linolenoyl-CoA + LPA(20:3(8Z,11Z,14Z)/0:0) => Coenzyme A + PA(20:3(8Z,11Z,14Z)/18:3(9Z,12Z,15Z)); enzyme: 1-acyl-sn-glycerol-3-phosphate acyltransferase alpha (AGPAT1)
4. Water + PA(20:3(8Z,11Z,14Z)/18:3(9Z,12Z,15Z)) => DG(20:3(8Z,11Z,14Z)/18:3(9Z,12Z,15Z)/0:0) + Phosphate; enzyme: Phosphatidate phosphatase LPIN1 (LPIN1)
5. DG(20:3(8Z,11Z,14Z)/18:3(9Z,12Z,15Z)/0:0) + Eicosapentaenoyl-CoA => TG(20:3(8Z,11Z,14Z)/18:3(9Z,12Z,15Z)/20:5(5Z,8Z,11Z,14Z,17Z)) + Coenzyme A; enzyme: Diacylglycerol O-acyltransferase 1 (DGAT1)

Linked pathways
Glycolysis via Dihydroxyacetone phosphate

Proteins
Glycerol-3-phosphate acyltransferase 1, mitochondrial (GPAM, Q9HCL2); Glycerol-3-phosphate dehydrogenase [NAD(+)], cytoplasmic (GPD1, P21695); 1-acyl-sn-glycerol-3-phosphate acyltransferase alpha (AGPAT1, Q99943); Diacylglycerol O-acyltransferase 1 (DGAT1, O75907); Phosphatidate phosphatase LPIN1 (LPIN1, Q14693)

Metabolites
Coenzyme A; DG(20:3(8Z,11Z,14Z)/18:3(9Z,12Z,15Z)/0:0); Dihomo-gamma-Linolenoyl-CoA; Dihydroxyacetone phosphate; Eicosapentaenoyl-CoA; Glycerol 3-phosphate; Hydrogen Ion; LPA(20:3(8Z,11Z,14Z)/0:0); NAD; NADH; PA(20:3(8Z,11Z,14Z)/18:3(9Z,12Z,15Z)); Phosphate; TG(20:3(8Z,11Z,14Z)/18:3(9Z,12Z,15Z)/20:5(5Z,8Z,11Z,14Z,17Z)); Water; alpha-Linolenoyl-CoA

References
PMID 18238778, PMID 21873652, PMID 16214399, PMID 8944226, PMID 24549054, PMID 7772607, PMID 14702039, PMID 17974005